One subsystem of AGORA2 Lactococcus lactis subsp lactis KF147, a genome-scale metabolic model of Lactococcus lactis subsp lactis KF147, version 2.01: 7 reactions and 5 genes.
Reactions are grouped by the subsystem they have in other AGORA2 strains.

1. aconitase (half-reaction A, Citrate hydro-lyase), EC 4.2.1.3
   Citrate <=> cis-Aconitate + Water  (cytoplasm)
   Genes: LLKF_RS03365 and unknown gene
   MetaNetX MNXR443

2. aconitase (half-reaction B, Isocitrate hydro-lyase), EC 4.2.1.3
   cis-Aconitate + Water <=> Isocitrate  (cytoplasm)
   Genes: LLKF_RS03365 and unknown gene
   MetaNetX MNXR30609

3. Isocitrate Dehydrogenase (NADP), EC 1.1.1.42
   Isocitrate + Nicotinamide adenine dinucleotide phosphate => 2-Oxoglutarate + Carbon dioxide + Nicotinamide adenine dinucleotide phosphate - reduced  (cytoplasm)
   Genes: 684738.3.659_7.peg

4. malic enzyme (NAD), EC 1.1.1.38
   L-malate + Nicotinamide adenine dinucleotide => Carbon dioxide + Nicotinamide adenine dinucleotide - reduced + Pyruvate  (cytoplasm)
   Genes: LLKF_RS04730
   MetaNetX MNXR3470

5. Oxaloacetate synthase, reversible, EC 2.3.3.1, 2.3.3.3, 4.1.3.7
   Citrate + Coenzyme A + proton <=> Acetyl-CoA + Water + Oxaloacetate  (cytoplasm)
   Genes: 684738.3.657.peg
   MetaNetX MNXR1298

6. fumarate reductase, EC 1.3.99.1
   Fumarate + Ubiquinol-8 => Ubiquinone-8 + Succinate  (cytoplasm)

7. succinate dehydrogenase, EC 1.3.5.2
   Flavin adenine dinucleotide oxidized + Succinate <=> Flavin adenine dinucleotide reduced + Fumarate  (cytoplasm)
   Genes: LLKF_RS05835
   MetaNetX MNXR82874

Genes: LLKF_RS03365, 684738.3.659_7.peg, LLKF_RS04730, 684738.3.657.peg, LLKF_RS05835

Subsystem: Citric acid cycle